One subsystem of AGORA2 Clostridium difficile CD196, a genome-scale metabolic model of Clostridium difficile CD196, version 2.01: 15 reactions and 21 genes.

- ATP + 2-deoxy-D-ribose -> 2-deoxy-D-ribose 5-phosphate(2-) + ADP + H+ in the cytosol. Deoxyribokinase (EC 2.7.1.15), encoded by 645462.11.peg.323.
- 2-deoxy-D-ribose 5-phosphate(2-) <-> Acetaldehyde + Glyceraldehyde 3-phosphate in the cytosol. 2-Deoxy-D-ribose-5-phosphate acetaldehyde-lyase (EC 4.1.2.4), encoded by 645462.11.peg.1436.
- 2-Dehydro-3-deoxy-D-gluconate 6-phosphate <-> Glyceraldehyde 3-phosphate + Pyruvate in the cytosol. 2-dehydro-3-deoxy-D-gluconate-6-phosphate (EC 4.1.2.14), encoded by 645462.3.3615_1.peg.
- Glyceraldehyde 3-phosphate + Sedoheptulose 7-phosphate <-> D-Erythrose 4-phosphate + D-Fructose 6-phosphate in the cytosol. Transaldolase (EC 2.2.1.2), encoded by 645462.3.2279_41.peg or 645462.3.3026_41.peg.
- Sedoheptulose 1,7-bisphosphate <-> Dihydroxyacetone phosphate + D-Erythrose 4-phosphate in the cytosol. Sedoheptulose 1,7-bisphosphate D-glyceraldehyde-3-phosphate-lyase (EC 4.1.2.13), encoded by 645462.11.peg.404 or 645462.11.peg.3106.
- D-Erythrose 4-phosphate + D-xylulose 5-phosphate(2-) <-> D-Fructose 6-phosphate + Glyceraldehyde 3-phosphate in the cytosol. Transketolase (EC 2.2.1.1), encoded by 645462.3.2271_43.peg or 645462.3.2272_44.peg or 645462.3.3413_43.peg or 645462.3.3414_44.peg.
- alpha-D-Ribose 5-phosphate + D-xylulose 5-phosphate(2-) <-> Glyceraldehyde 3-phosphate + Sedoheptulose 7-phosphate in the cytosol. Transketolase (EC 2.2.1.1), encoded by 645462.3.2271_43.peg or 645462.3.2272_44.peg or 645462.3.3413_43.peg or 645462.3.3414_44.peg.
- ATP + Sedoheptulose 7-phosphate -> ADP + H+ + Sedoheptulose 1,7-bisphosphate in the cytosol. ATPSedoheptulose 7-phosphate 1-phosphotransferase (EC 2.7.1.11), encoded by 645462.11.peg.3376 or 645462.11.peg.3070.
- 2-Deoxy-D-ribose 1-phosphate <-> 2-deoxy-D-ribose 5-phosphate(2-) in the cytosol. 2-Deoxy-D-Ribose 1-Phosphate 1, 5-Phosphomutase Ec:5.4.2.7, encoded by 645462.11.peg.1134.
- alpha-D-Ribose 1-phosphate <-> alpha-D-Ribose 5-phosphate in the cytosol. Phosphopentomutase (EC 5.4.2.-, 5.4.2.2, 5.4.2.7), encoded by 645462.11.peg.1134.
- ATP + alpha-D-Ribose 5-phosphate <-> AMP + H+ + 5-Phospho-alpha-D-ribose 1-diphosphate in the cytosol. Phosphoribosylpyrophosphate Synthetase (EC 2.7.6.1), encoded by 645462.11.peg.3519.
- alpha-D-Ribose 5-phosphate <-> D-ribulose 5-phosphate(2-) in the cytosol. Ribose-5-Phosphate Isomerase (EC 5.3.1.6), encoded by 645462.11.peg.2299 or 645462.11.peg.3483.
- D-ribulose 5-phosphate(2-) <-> D-xylulose 5-phosphate(2-) in the cytosol. Ribulose 5-Phosphate 3-Epimerase (EC 5.1.3.1), encoded by 645462.11.peg.2569 or 645462.11.peg.3069 or 645462.11.peg.2298.
- ATP + D-ribose -> ADP + H+ + alpha-D-Ribose 5-phosphate in the cytosol. Ribokinase (EC 2.7.1.15), encoded by 645462.11.peg.323.
- ATP + D-xylulose -> ADP + H+ + D-xylulose 5-phosphate(2-) in the cytosol. Xylulokinase (EC 2.7.1.17), encoded by 645462.11.peg.3017.

Genes: 645462.11.peg.323, 645462.11.peg.1436, 645462.3.3615_1.peg, 645462.11.peg.404, 645462.11.peg.3106, 645462.11.peg.3376, 645462.11.peg.3070, 645462.11.peg.1134, 645462.11.peg.3519, 645462.11.peg.2569, 645462.11.peg.3069, 645462.11.peg.2298, 645462.11.peg.2299, 645462.11.peg.3483, 645462.3.2279_41.peg, 645462.3.3026_41.peg, 645462.3.2271_43.peg, 645462.3.2272_44.peg, 645462.3.3413_43.peg, 645462.3.3414_44.peg, 645462.11.peg.3017

Subsystem: Pentose phosphate pathway